One subsystem of Published model iAbaylyiV4, a genome-scale metabolic model of Acinetobacter baylyi ADP1: 1 reaction and 1 gene.
The model file names no subsystems; reactions are grouped by the subsystem or pathway that their identifiers have in BiGG, VMH, KEGG or MetaCyc, so a group may be only a fragment of its pathway.

reaction | equation | compartment | EC | gene rule | PMID
mannose-1-phosphate guanylyltransferase (gdp) | gdp + mannose-1-phosphate → gdp-mannose + phosphate | cytosol | - | ACIAD_RS00400 | -

Subsystem: Fructose and mannose metabolism